Biosynthesis of ansamycins in Mycoplasma pulmonis (strain UAB CTIP)
Subsystem of Path2Models BMID000000140323, a genome-scale metabolic model of Mycoplasma pulmonis (strain UAB CTIP). It holds 1 reaction and 1 gene.
The model assigns no subsystems; reactions are grouped by the KEGG pathway of their KEGG reaction, so a group may be only a fragment of its pathway. Arrows are two-way because the pipeline did not curate directions.

- sedoheptulose 7-phosphate(2-) + 1-deoxy-1-imino-D-erythrose 4-phosphate ⇌ 3-amino-3-deoxy-D-fructose 6-phosphate + D-ribose 5-phosphate in the intracellular. sedoheptulose-7-phosphate:D-glyceraldehyde-3-phosphate glycolaldehydetransferase (EC 2.2.1.-, 2.2.1.1), encoded by MYPU_5110.